One subsystem of Model Exported from COBRA Toolbox (emilpaulitz/PCM), a genome-scale metabolic model of an organism or community that the file does not name: 6 reactions and 6 genes.

- 3 H+, proton + [PR0101] Isopentenyl_diphosphate + [PR010301] trans_trans-Farnesyl_diphosphate → Diphosphate, Pyrophosphate + trans,trans,cis-Geranylgeranyl diphosphate in the chloroplast. farnesyl diphosphate:isopentenyl diphosphate farnesyl cistransferase, encoded by ATAre_1_2G18240. Imported from aragem model, gpr from Uniprot
- 3 H+, proton + [PR0101] Isopentenyl_diphosphate + [PR010301] trans_trans-Farnesyl_diphosphate → Diphosphate, Pyrophosphate + trans,trans,cis-Geranylgeranyl diphosphate in the chloroplast. farnesyl diphosphate:isopentenyl diphosphate farnesyl cistransferase, encoded by ATAre_1_3G23470. Imported from aragem model, gpr from Uniprot
- 3 H+, proton + [PR0101] Isopentenyl_diphosphate + [PR010301] trans_trans-Farnesyl_diphosphate → Diphosphate, Pyrophosphate + trans,trans,cis-Geranylgeranyl diphosphate in the chloroplast. farnesyl diphosphate:isopentenyl diphosphate farnesyl cistransferase, encoded by ATAre_1_3G23500. Imported from aragem model, gpr from Uniprot
- 3 H+, proton + [PR0101] Isopentenyl_diphosphate + [PR010301] trans_trans-Farnesyl_diphosphate → Diphosphate, Pyrophosphate + trans,trans,cis-Geranylgeranyl diphosphate in the chloroplast. farnesyl diphosphate:isopentenyl diphosphate farnesyl cistransferase, encoded by ATAre_1_3G23520. Imported from aragem model, gpr from Uniprot
- 3 H+, proton + [PR0101] Isopentenyl_diphosphate + [PR010301] trans_trans-Farnesyl_diphosphate → Diphosphate, Pyrophosphate + trans,trans,cis-Geranylgeranyl diphosphate in the chloroplast. farnesyl diphosphate:isopentenyl diphosphate farnesyl cistransferase, encoded by ATAre_1_3G37900. Imported from aragem model, gpr from Uniprot
- 3 H+, proton + [PR0101] Isopentenyl_diphosphate + [PR010301] trans_trans-Farnesyl_diphosphate → Diphosphate, Pyrophosphate + trans,trans,cis-Geranylgeranyl diphosphate in the chloroplast. farnesyl diphosphate:isopentenyl diphosphate farnesyl cistransferase, encoded by ATAre_1_4G43370. Imported from aragem model, gpr from Uniprot

Genes: ATAre_1_2G18240, ATAre_1_3G23470, ATAre_1_3G23500, ATAre_1_3G23520, ATAre_1_3G37900, ATAre_1_4G43370

Subsystem: MetaCyc:rubber biosynthesis